S80_minglc_871_04-11-2021 (andreas-wagner-uzh/community-assembly-2022): Galactose metabolism
Organism: an organism or community that the file does not name
5 reactions.
The model file names no subsystems; reactions are grouped by the subsystem or pathway that their identifiers have in BiGG, VMH, KEGG or MetaCyc, so a group may be only a fragment of its pathway.

1. 2-Dehydro-3-deoxy-D-galactonate-6-phosphate
   2-Dehydro-3-deoxy-D-galactonate 6-phosphate => Pyruvate + Glyceraldehyde3-phosphate  (cytosol)

2. D-Tagatose 1,6-bisphosphate triosephosphate lyase
   D-Tagatose 1,6-biphosphate <=> Glycerone-phosphate + Glyceraldehyde3-phosphate  (cytosol)

3. D-Galactose:NADP+ 1-oxidoreductase
   NADP + gal <=> NADPH + H+ + D-Galactono-1,5-lactone  (cytosol)

4. D-Galactose:NAD+ 1-oxidoreductase
   NAD + gal <=> NADH + H+ + D-Galactono-1,5-lactone  (cytosol)

5. ITP:D-Tagatose 6-phosphate 1-phosphotransferase
   ITP + tag6p-D <=> IDP + D-Tagatose 1,6-biphosphate  (cytosol)